A KEGG organism pathway
Organism: Dickeya solani IPO 2222 (Prokaryotes > Bacteria > Enterobacteria > Dickeya)
The steps and any description are KEGG's general ones. This genome's genes are matched to them by orthology.

Reaction sequence 1:
Step 1: Nitrate => Nitrite. Nitrite + Acceptor + H2O <=> Nitrate + Reduced acceptor (R00798, EC 1.7.99.-). Catalysed by nitrate reductase / nitrite oxidoreductase, alpha subunit: narZ (A4U42_20905); nitrate reductase / nitrite oxidoreductase, beta subunit: narH (A4U42_20900); assimilatory nitrate reductase catalytic subunit: A4U42_01675; nitrate reductase gamma subunit: narI (A4U42_20890).
Step 2: Nitrite => Ammonia. Ammonia + 3 NAD+ + 2 H2O <=> Nitrite + 3 NADH + 3 H+ (R00787, EC 1.7.1.4). Catalysed by nitrite reductase [NAD(P)H]: A4U42_01680. Alternatively: Ammonia + 3 NADP+ + 2 H2O <=> Nitrite + 3 NADPH + 3 H+ (R00789, EC 1.7.1.4). Catalysed by nitrite reductase [NAD(P)H]: A4U42_01680.

Further reactions:
Nitrogen => Ammonia. 16 ATP + Nitrogen + 8 Reduced ferredoxin + 8 H+ + 16 H2O <=> 16 Orthophosphate + 16 ADP + 8 Oxidized ferredoxin + 2 Ammonia + Hydrogen (R05185, EC 1.18.6.1). Catalysed by nitrogenase molybdenum-iron protein alpha chain: A4U42_06355; nitrogenase iron protein NifH: nifH (A4U42_06360); nitrogenase molybdenum-iron protein beta chain: A4U42_06350.
Nitrate => Nitrite. Nitrate + Hydroquinone <=> Nitrite + Quinone + H2O (R09497, EC 1.7.5.1). Catalysed by nitrate reductase / nitrite oxidoreductase, alpha subunit: narZ; nitrate reductase / nitrite oxidoreductase, beta subunit: narH; nitrate reductase gamma subunit: narI.

Name of this pathway: Nitrogen cycle - Dickeya solani IPO 2222
KEGG pathway dso01310
Class: Pathway map

This map is essentially the same as map00910 Nitrogen metabolism, but an emphasis here is how chemical compounds are transformed as a biogeochemical cycle and how different microorganisms are involved in specific transformation processes represented by KEGG module M numbers. They include: nitrogen fixation of converting atmospheric nitrogen to ammonia by diazotrophs, such as Rhizobium and Klebsiella, nitrification or oxidation of ammonia to nitrite and nitrate by denitrifying bacteria, such as Nitrosospira, denitrification or reduction of nitrate ultimately to molecular nitrogen by denitrifying bacteria, such as Pseudomonas, dissimilatory nitrate reduction from nitrate to ammonia by many bacteria including Enterobacteria, and annamox or anaerobic ammonium oxidation for conversion of nitrite and ammonium ion directly to molecular nitrogen by certain Planctomycetota. In the nitrogen cycle, eukaryotes are involved only in the energy-consuming assimilatory nitrate reduction. More details of organism groups responsible for each transformation step can be viewed from Taxonomy mapping.

Modules complete in this genome:
Assimilatory nitrate reduction, nitrate => ammonia (M00531)
Nitrogen fixation, nitrogen => ammonia (M00175)
